KBase model GCF_000260965.1: Starch and sucrose metabolism
Organism: Methylophaga frappieri
5 reactions and 3 genes.
The model file names no subsystems; reactions are grouped by the subsystem or pathway that their identifiers have in BiGG, VMH, KEGG or MetaCyc, so a group may be only a fragment of its pathway.

1. Amylomaltase (maltotriose) (rxn08126_c0), EC 2.4.1.25, 2.4.1.8, 3.2.1.20
   Maltose + Amylotriose <-> D-Glucose + Maltotetraose  (cytosol)
   Genes: Q7C_RS04840

2. Amylomaltase (maltotetraose) (rxn08127_c0), EC 2.4.1.25, 2.4.1.8, 3.2.1.20
   Maltose + Maltotetraose <-> D-Glucose + Maltopentaose  (cytosol)
   Genes: Q7C_RS04840

3. Amylomaltase (maltopentaose) (rxn08128_c0), EC 2.4.1.25, 2.4.1.8, 3.2.1.20
   Maltose + Maltopentaose <-> D-Glucose + Maltohexaose  (cytosol)
   Genes: Q7C_RS04840

4. sucrose:phosphate alpha-D-glucosyltransferase (rxn00577_c0), EC 2.4.1.7
   Phosphate + Sucrose <-> D-Fructose + Glucose-1-phosphate  (cytosol)
   Genes: Q7C_RS01170

5. ATP:alpha-D-glucose-1-phosphate adenylyltransferase (rxn00695_c0), EC 2.7.7.27
   ATP + Glucose-1-phosphate <-> PPi + ADPglucose  (cytosol)
   Genes: Q7C_RS04850

Genes: Q7C_RS04840, Q7C_RS04850, Q7C_RS01170